Model Exported from COBRA Toolbox (emilpaulitz/PCM): Lightreactions (part 2 of 41)
Organism: an organism or community that the file does not name
1302 reactions and 102 genes.

- Adenosine 5-diphosphate [chloroplast] + Orthophosphate [chloroplast] + 4 H+, proton [thylakoidLumen] + 0.00463818 prot_G01605 [chloroplast] + 0.0328775 prot_G01612 [chloroplast] + 0.00481268 prot_G01659 [chloroplast] + 0.0162728 prot_G01661 [chloroplast] + 0.032 prot_G01712 [chloroplast] + 0.0149979 prot_P56759 [chloroplast] → H2O, water [chloroplast] + Adenosine 5-triphosphate [chloroplast] + 3 H+, proton [chloroplast]. ATPase (EC 3.6.3.14), encoded by ATZin9_CG10050 and ATZin9_CG10160 and ATZin9_CG10730 and ATZin9_CG10740 and ATZin9_CG11120 and AtCg00130.
- H2O, water [chloroplast] + Adenosine 5-triphosphate [chloroplast] + 3 H+, proton [chloroplast] + 0.00463818 prot_G01605 [chloroplast] + 0.0328775 prot_G01612 [chloroplast] + 0.00481268 prot_G01659 [chloroplast] + 0.0162728 prot_G01661 [chloroplast] + 0.032 prot_G01712 [chloroplast] + 0.0149979 prot_P56759 [chloroplast] → Adenosine 5-diphosphate [chloroplast] + Orthophosphate [chloroplast] + 4 H+, proton [thylakoidLumen]. ATPase (reversible) (EC 3.6.3.14), encoded by ATZin9_CG10050 and ATZin9_CG10160 and ATZin9_CG10730 and ATZin9_CG10740 and ATZin9_CG11120 and AtCg00130.
- Adenosine 5-diphosphate [chloroplast] + Orthophosphate [chloroplast] + 4 H+, proton [thylakoidLumen] + 0.032 prot_G01581 [chloroplast] + 0.0328775 prot_G01597 [chloroplast] + 0.00463818 prot_G01605 [chloroplast] + 0.00481268 prot_G01700 [chloroplast] + 0.0162728 prot_G01708 [chloroplast] + 0.0149979 prot_P56759 [chloroplast] → H2O, water [chloroplast] + Adenosine 5-triphosphate [chloroplast] + 3 H+, proton [chloroplast]. ATPase (EC 3.6.3.14), encoded by ATZin9_CG10490 and ATZin9_CG10600 and ATZin9_CG11110 and ATZin9_CG11120 and ATZin9_CG11130 and AtCg00130.
- H2O, water [chloroplast] + Adenosine 5-triphosphate [chloroplast] + 3 H+, proton [chloroplast] + 0.032 prot_G01581 [chloroplast] + 0.0328775 prot_G01597 [chloroplast] + 0.00463818 prot_G01605 [chloroplast] + 0.00481268 prot_G01700 [chloroplast] + 0.0162728 prot_G01708 [chloroplast] + 0.0149979 prot_P56759 [chloroplast] → Adenosine 5-diphosphate [chloroplast] + Orthophosphate [chloroplast] + 4 H+, proton [thylakoidLumen]. ATPase (reversible) (EC 3.6.3.14), encoded by ATZin9_CG10490 and ATZin9_CG10600 and ATZin9_CG11110 and ATZin9_CG11120 and ATZin9_CG11130 and AtCg00130.
- Adenosine 5-diphosphate [chloroplast] + Orthophosphate [chloroplast] + 4 H+, proton [thylakoidLumen] + 0.032 prot_G01588 [chloroplast] + 0.00463818 prot_G01605 [chloroplast] + 0.00481268 prot_G01659 [chloroplast] + 0.0162728 prot_G01661 [chloroplast] + 0.0328775 prot_G01704 [chloroplast] + 0.0149979 prot_P56759 [chloroplast] → H2O, water [chloroplast] + Adenosine 5-triphosphate [chloroplast] + 3 H+, proton [chloroplast]. ATPase (EC 3.6.3.14), encoded by ATZin9_CG10150 and ATZin9_CG10160 and ATZin9_CG10610 and ATZin9_CG10730 and ATZin9_CG11120 and AtCg00130.
- H2O, water [chloroplast] + Adenosine 5-triphosphate [chloroplast] + 3 H+, proton [chloroplast] + 0.032 prot_G01588 [chloroplast] + 0.00463818 prot_G01605 [chloroplast] + 0.00481268 prot_G01659 [chloroplast] + 0.0162728 prot_G01661 [chloroplast] + 0.0328775 prot_G01704 [chloroplast] + 0.0149979 prot_P56759 [chloroplast] → Adenosine 5-diphosphate [chloroplast] + Orthophosphate [chloroplast] + 4 H+, proton [thylakoidLumen]. ATPase (reversible) (EC 3.6.3.14), encoded by ATZin9_CG10150 and ATZin9_CG10160 and ATZin9_CG10610 and ATZin9_CG10730 and ATZin9_CG11120 and AtCg00130.
- Adenosine 5-diphosphate [chloroplast] + Orthophosphate [chloroplast] + 4 H+, proton [thylakoidLumen] + 0.00463818 prot_G01605 [chloroplast] + 0.0162728 prot_G01661 [chloroplast] + 0.00481268 prot_G01700 [chloroplast] + 0.0328775 prot_G01704 [chloroplast] + 0.032 prot_G01712 [chloroplast] + 0.0149979 prot_P56759 [chloroplast] → H2O, water [chloroplast] + Adenosine 5-triphosphate [chloroplast] + 3 H+, proton [chloroplast]. ATPase (EC 3.6.3.14), encoded by ATZin9_CG10150 and ATZin9_CG10160 and ATZin9_CG10600 and ATZin9_CG10740 and ATZin9_CG11120 and AtCg00130.
- H2O, water [chloroplast] + Adenosine 5-triphosphate [chloroplast] + 3 H+, proton [chloroplast] + 0.00463818 prot_G01605 [chloroplast] + 0.0162728 prot_G01661 [chloroplast] + 0.00481268 prot_G01700 [chloroplast] + 0.0328775 prot_G01704 [chloroplast] + 0.032 prot_G01712 [chloroplast] + 0.0149979 prot_P56759 [chloroplast] → Adenosine 5-diphosphate [chloroplast] + Orthophosphate [chloroplast] + 4 H+, proton [thylakoidLumen]. ATPase (reversible) (EC 3.6.3.14), encoded by ATZin9_CG10150 and ATZin9_CG10160 and ATZin9_CG10600 and ATZin9_CG10740 and ATZin9_CG11120 and AtCg00130.
- Adenosine 5-diphosphate [chloroplast] + Orthophosphate [chloroplast] + 4 H+, proton [thylakoidLumen] + 0.00481268 prot_G01587 [chloroplast] + 0.00463818 prot_G01605 [chloroplast] + 0.0162728 prot_G01661 [chloroplast] + 0.032 prot_G01696 [chloroplast] + 0.0328775 prot_G01704 [chloroplast] + 0.0149979 prot_P56759 [chloroplast] → H2O, water [chloroplast] + Adenosine 5-triphosphate [chloroplast] + 3 H+, proton [chloroplast]. ATPase (EC 3.6.3.14), encoded by ATZin9_CG10150 and ATZin9_CG10160 and ATZin9_CG10660 and ATZin9_CG10670 and ATZin9_CG11120 and AtCg00130.
- H2O, water [chloroplast] + Adenosine 5-triphosphate [chloroplast] + 3 H+, proton [chloroplast] + 0.00481268 prot_G01587 [chloroplast] + 0.00463818 prot_G01605 [chloroplast] + 0.0162728 prot_G01661 [chloroplast] + 0.032 prot_G01696 [chloroplast] + 0.0328775 prot_G01704 [chloroplast] + 0.0149979 prot_P56759 [chloroplast] → Adenosine 5-diphosphate [chloroplast] + Orthophosphate [chloroplast] + 4 H+, proton [thylakoidLumen]. ATPase (reversible) (EC 3.6.3.14), encoded by ATZin9_CG10150 and ATZin9_CG10160 and ATZin9_CG10660 and ATZin9_CG10670 and ATZin9_CG11120 and AtCg00130.
- Adenosine 5-diphosphate [chloroplast] + Orthophosphate [chloroplast] + 4 H+, proton [thylakoidLumen] + 0.0162728 prot_G01564 [chloroplast] + 0.00463818 prot_G01605 [chloroplast] + 0.00481268 prot_G01659 [chloroplast] + 0.032 prot_G01696 [chloroplast] + 0.0328775 prot_G01704 [chloroplast] + 0.0149979 prot_P56759 [chloroplast] → H2O, water [chloroplast] + Adenosine 5-triphosphate [chloroplast] + 3 H+, proton [chloroplast]. ATPase (EC 3.6.3.14), encoded by ATZin9_CG10060 and ATZin9_CG10150 and ATZin9_CG10670 and ATZin9_CG10730 and ATZin9_CG11120 and AtCg00130.
- H2O, water [chloroplast] + Adenosine 5-triphosphate [chloroplast] + 3 H+, proton [chloroplast] + 0.0162728 prot_G01564 [chloroplast] + 0.00463818 prot_G01605 [chloroplast] + 0.00481268 prot_G01659 [chloroplast] + 0.032 prot_G01696 [chloroplast] + 0.0328775 prot_G01704 [chloroplast] + 0.0149979 prot_P56759 [chloroplast] → Adenosine 5-diphosphate [chloroplast] + Orthophosphate [chloroplast] + 4 H+, proton [thylakoidLumen]. ATPase (reversible) (EC 3.6.3.14), encoded by ATZin9_CG10060 and ATZin9_CG10150 and ATZin9_CG10670 and ATZin9_CG10730 and ATZin9_CG11120 and AtCg00130.
- Adenosine 5-diphosphate [chloroplast] + Orthophosphate [chloroplast] + 4 H+, proton [thylakoidLumen] + 0.0162728 prot_G01564 [chloroplast] + 0.00481268 prot_G01587 [chloroplast] + 0.00463818 prot_G01605 [chloroplast] + 0.0328775 prot_G01704 [chloroplast] + 0.032 prot_G01712 [chloroplast] + 0.0149979 prot_P56759 [chloroplast] → H2O, water [chloroplast] + Adenosine 5-triphosphate [chloroplast] + 3 H+, proton [chloroplast]. ATPase (EC 3.6.3.14), encoded by ATZin9_CG10060 and ATZin9_CG10150 and ATZin9_CG10660 and ATZin9_CG10740 and ATZin9_CG11120 and AtCg00130.
- H2O, water [chloroplast] + Adenosine 5-triphosphate [chloroplast] + 3 H+, proton [chloroplast] + 0.0162728 prot_G01564 [chloroplast] + 0.00481268 prot_G01587 [chloroplast] + 0.00463818 prot_G01605 [chloroplast] + 0.0328775 prot_G01704 [chloroplast] + 0.032 prot_G01712 [chloroplast] + 0.0149979 prot_P56759 [chloroplast] → Adenosine 5-diphosphate [chloroplast] + Orthophosphate [chloroplast] + 4 H+, proton [thylakoidLumen]. ATPase (reversible) (EC 3.6.3.14), encoded by ATZin9_CG10060 and ATZin9_CG10150 and ATZin9_CG10660 and ATZin9_CG10740 and ATZin9_CG11120 and AtCg00130.
- Adenosine 5-diphosphate [chloroplast] + Orthophosphate [chloroplast] + 4 H+, proton [thylakoidLumen] + 0.00463818 prot_G01605 [chloroplast] + 0.0328775 prot_G01612 [chloroplast] + 0.00481268 prot_G01659 [chloroplast] + 0.0162728 prot_G01661 [chloroplast] + 0.032 prot_G01696 [chloroplast] + 0.0149979 prot_P56759 [chloroplast] → H2O, water [chloroplast] + Adenosine 5-triphosphate [chloroplast] + 3 H+, proton [chloroplast]. ATPase (EC 3.6.3.14), encoded by ATZin9_CG10050 and ATZin9_CG10160 and ATZin9_CG10670 and ATZin9_CG10730 and ATZin9_CG11120 and AtCg00130.
- H2O, water [chloroplast] + Adenosine 5-triphosphate [chloroplast] + 3 H+, proton [chloroplast] + 0.00463818 prot_G01605 [chloroplast] + 0.0328775 prot_G01612 [chloroplast] + 0.00481268 prot_G01659 [chloroplast] + 0.0162728 prot_G01661 [chloroplast] + 0.032 prot_G01696 [chloroplast] + 0.0149979 prot_P56759 [chloroplast] → Adenosine 5-diphosphate [chloroplast] + Orthophosphate [chloroplast] + 4 H+, proton [thylakoidLumen]. ATPase (reversible) (EC 3.6.3.14), encoded by ATZin9_CG10050 and ATZin9_CG10160 and ATZin9_CG10670 and ATZin9_CG10730 and ATZin9_CG11120 and AtCg00130.
- Adenosine 5-diphosphate [chloroplast] + Orthophosphate [chloroplast] + 4 H+, proton [thylakoidLumen] + 0.00481268 prot_G01587 [chloroplast] + 0.00463818 prot_G01605 [chloroplast] + 0.0328775 prot_G01612 [chloroplast] + 0.0162728 prot_G01661 [chloroplast] + 0.032 prot_G01712 [chloroplast] + 0.0149979 prot_P56759 [chloroplast] → H2O, water [chloroplast] + Adenosine 5-triphosphate [chloroplast] + 3 H+, proton [chloroplast]. ATPase (EC 3.6.3.14), encoded by ATZin9_CG10050 and ATZin9_CG10160 and ATZin9_CG10660 and ATZin9_CG10740 and ATZin9_CG11120 and AtCg00130.
- H2O, water [chloroplast] + Adenosine 5-triphosphate [chloroplast] + 3 H+, proton [chloroplast] + 0.00481268 prot_G01587 [chloroplast] + 0.00463818 prot_G01605 [chloroplast] + 0.0328775 prot_G01612 [chloroplast] + 0.0162728 prot_G01661 [chloroplast] + 0.032 prot_G01712 [chloroplast] + 0.0149979 prot_P56759 [chloroplast] → Adenosine 5-diphosphate [chloroplast] + Orthophosphate [chloroplast] + 4 H+, proton [thylakoidLumen]. ATPase (reversible) (EC 3.6.3.14), encoded by ATZin9_CG10050 and ATZin9_CG10160 and ATZin9_CG10660 and ATZin9_CG10740 and ATZin9_CG11120 and AtCg00130.
- Adenosine 5-diphosphate [chloroplast] + Orthophosphate [chloroplast] + 4 H+, proton [thylakoidLumen] + 0.00481268 prot_G01587 [chloroplast] + 0.032 prot_G01588 [chloroplast] + 0.00463818 prot_G01605 [chloroplast] + 0.0162728 prot_G01661 [chloroplast] + 0.0328775 prot_G01704 [chloroplast] + 0.0149979 prot_P56759 [chloroplast] → H2O, water [chloroplast] + Adenosine 5-triphosphate [chloroplast] + 3 H+, proton [chloroplast]. ATPase (EC 3.6.3.14), encoded by ATZin9_CG10150 and ATZin9_CG10160 and ATZin9_CG10610 and ATZin9_CG10660 and ATZin9_CG11120 and AtCg00130.
- H2O, water [chloroplast] + Adenosine 5-triphosphate [chloroplast] + 3 H+, proton [chloroplast] + 0.00481268 prot_G01587 [chloroplast] + 0.032 prot_G01588 [chloroplast] + 0.00463818 prot_G01605 [chloroplast] + 0.0162728 prot_G01661 [chloroplast] + 0.0328775 prot_G01704 [chloroplast] + 0.0149979 prot_P56759 [chloroplast] → Adenosine 5-diphosphate [chloroplast] + Orthophosphate [chloroplast] + 4 H+, proton [thylakoidLumen]. ATPase (reversible) (EC 3.6.3.14), encoded by ATZin9_CG10150 and ATZin9_CG10160 and ATZin9_CG10610 and ATZin9_CG10660 and ATZin9_CG11120 and AtCg00130.
- Adenosine 5-diphosphate [chloroplast] + Orthophosphate [chloroplast] + 4 H+, proton [thylakoidLumen] + 0.00463818 prot_G01605 [chloroplast] + 0.0162728 prot_G01661 [chloroplast] + 0.032 prot_G01696 [chloroplast] + 0.00481268 prot_G01700 [chloroplast] + 0.0328775 prot_G01704 [chloroplast] + 0.0149979 prot_P56759 [chloroplast] → H2O, water [chloroplast] + Adenosine 5-triphosphate [chloroplast] + 3 H+, proton [chloroplast]. ATPase (EC 3.6.3.14), encoded by ATZin9_CG10150 and ATZin9_CG10160 and ATZin9_CG10600 and ATZin9_CG10670 and ATZin9_CG11120 and AtCg00130.
- H2O, water [chloroplast] + Adenosine 5-triphosphate [chloroplast] + 3 H+, proton [chloroplast] + 0.00463818 prot_G01605 [chloroplast] + 0.0162728 prot_G01661 [chloroplast] + 0.032 prot_G01696 [chloroplast] + 0.00481268 prot_G01700 [chloroplast] + 0.0328775 prot_G01704 [chloroplast] + 0.0149979 prot_P56759 [chloroplast] → Adenosine 5-diphosphate [chloroplast] + Orthophosphate [chloroplast] + 4 H+, proton [thylakoidLumen]. ATPase (reversible) (EC 3.6.3.14), encoded by ATZin9_CG10150 and ATZin9_CG10160 and ATZin9_CG10600 and ATZin9_CG10670 and ATZin9_CG11120 and AtCg00130.
- Adenosine 5-diphosphate [chloroplast] + Orthophosphate [chloroplast] + 4 H+, proton [thylakoidLumen] + 0.0162728 prot_G01564 [chloroplast] + 0.00463818 prot_G01605 [chloroplast] + 0.0328775 prot_G01612 [chloroplast] + 0.00481268 prot_G01659 [chloroplast] + 0.032 prot_G01712 [chloroplast] + 0.0149979 prot_P56759 [chloroplast] → H2O, water [chloroplast] + Adenosine 5-triphosphate [chloroplast] + 3 H+, proton [chloroplast]. ATPase (EC 3.6.3.14), encoded by ATZin9_CG10050 and ATZin9_CG10060 and ATZin9_CG10730 and ATZin9_CG10740 and ATZin9_CG11120 and AtCg00130.
- H2O, water [chloroplast] + Adenosine 5-triphosphate [chloroplast] + 3 H+, proton [chloroplast] + 0.0162728 prot_G01564 [chloroplast] + 0.00463818 prot_G01605 [chloroplast] + 0.0328775 prot_G01612 [chloroplast] + 0.00481268 prot_G01659 [chloroplast] + 0.032 prot_G01712 [chloroplast] + 0.0149979 prot_P56759 [chloroplast] → Adenosine 5-diphosphate [chloroplast] + Orthophosphate [chloroplast] + 4 H+, proton [thylakoidLumen]. ATPase (reversible) (EC 3.6.3.14), encoded by ATZin9_CG10050 and ATZin9_CG10060 and ATZin9_CG10730 and ATZin9_CG10740 and ATZin9_CG11120 and AtCg00130.
- Adenosine 5-diphosphate [chloroplast] + Orthophosphate [chloroplast] + 4 H+, proton [thylakoidLumen] + 0.032 prot_G01588 [chloroplast] + 0.0328775 prot_G01597 [chloroplast] + 0.00463818 prot_G01605 [chloroplast] + 0.00481268 prot_G01693 [chloroplast] + 0.0162728 prot_G01708 [chloroplast] + 0.0149979 prot_P56759 [chloroplast] → H2O, water [chloroplast] + Adenosine 5-triphosphate [chloroplast] + 3 H+, proton [chloroplast]. ATPase (EC 3.6.3.14), encoded by ATZin9_CG10480 and ATZin9_CG10610 and ATZin9_CG11110 and ATZin9_CG11120 and ATZin9_CG11130 and AtCg00130.
- H2O, water [chloroplast] + Adenosine 5-triphosphate [chloroplast] + 3 H+, proton [chloroplast] + 0.032 prot_G01588 [chloroplast] + 0.0328775 prot_G01597 [chloroplast] + 0.00463818 prot_G01605 [chloroplast] + 0.00481268 prot_G01693 [chloroplast] + 0.0162728 prot_G01708 [chloroplast] + 0.0149979 prot_P56759 [chloroplast] → Adenosine 5-diphosphate [chloroplast] + Orthophosphate [chloroplast] + 4 H+, proton [thylakoidLumen]. ATPase (reversible) (EC 3.6.3.14), encoded by ATZin9_CG10480 and ATZin9_CG10610 and ATZin9_CG11110 and ATZin9_CG11120 and ATZin9_CG11130 and AtCg00130.
- Adenosine 5-diphosphate [chloroplast] + Orthophosphate [chloroplast] + 4 H+, proton [thylakoidLumen] + 0.0162728 prot_G01564 [chloroplast] + 0.032 prot_G01588 [chloroplast] + 0.00463818 prot_G01605 [chloroplast] + 0.00481268 prot_G01659 [chloroplast] + 0.0328775 prot_G01704 [chloroplast] + 0.0149979 prot_P56759 [chloroplast] → H2O, water [chloroplast] + Adenosine 5-triphosphate [chloroplast] + 3 H+, proton [chloroplast]. ATPase (EC 3.6.3.14), encoded by ATZin9_CG10060 and ATZin9_CG10150 and ATZin9_CG10610 and ATZin9_CG10730 and ATZin9_CG11120 and AtCg00130.
- H2O, water [chloroplast] + Adenosine 5-triphosphate [chloroplast] + 3 H+, proton [chloroplast] + 0.0162728 prot_G01564 [chloroplast] + 0.032 prot_G01588 [chloroplast] + 0.00463818 prot_G01605 [chloroplast] + 0.00481268 prot_G01659 [chloroplast] + 0.0328775 prot_G01704 [chloroplast] + 0.0149979 prot_P56759 [chloroplast] → Adenosine 5-diphosphate [chloroplast] + Orthophosphate [chloroplast] + 4 H+, proton [thylakoidLumen]. ATPase (reversible) (EC 3.6.3.14), encoded by ATZin9_CG10060 and ATZin9_CG10150 and ATZin9_CG10610 and ATZin9_CG10730 and ATZin9_CG11120 and AtCg00130.
- Adenosine 5-diphosphate [chloroplast] + Orthophosphate [chloroplast] + 4 H+, proton [thylakoidLumen] + 0.0162728 prot_G01564 [chloroplast] + 0.00463818 prot_G01605 [chloroplast] + 0.00481268 prot_G01700 [chloroplast] + 0.0328775 prot_G01704 [chloroplast] + 0.032 prot_G01712 [chloroplast] + 0.0149979 prot_P56759 [chloroplast] → H2O, water [chloroplast] + Adenosine 5-triphosphate [chloroplast] + 3 H+, proton [chloroplast]. ATPase (EC 3.6.3.14), encoded by ATZin9_CG10060 and ATZin9_CG10150 and ATZin9_CG10600 and ATZin9_CG10740 and ATZin9_CG11120 and AtCg00130.
- H2O, water [chloroplast] + Adenosine 5-triphosphate [chloroplast] + 3 H+, proton [chloroplast] + 0.0162728 prot_G01564 [chloroplast] + 0.00463818 prot_G01605 [chloroplast] + 0.00481268 prot_G01700 [chloroplast] + 0.0328775 prot_G01704 [chloroplast] + 0.032 prot_G01712 [chloroplast] + 0.0149979 prot_P56759 [chloroplast] → Adenosine 5-diphosphate [chloroplast] + Orthophosphate [chloroplast] + 4 H+, proton [thylakoidLumen]. ATPase (reversible) (EC 3.6.3.14), encoded by ATZin9_CG10060 and ATZin9_CG10150 and ATZin9_CG10600 and ATZin9_CG10740 and ATZin9_CG11120 and AtCg00130.
- Adenosine 5-diphosphate [chloroplast] + Orthophosphate [chloroplast] + 4 H+, proton [thylakoidLumen] + 0.032 prot_G01588 [chloroplast] + 0.00463818 prot_G01605 [chloroplast] + 0.0328775 prot_G01612 [chloroplast] + 0.00481268 prot_G01659 [chloroplast] + 0.0162728 prot_G01661 [chloroplast] + 0.0149979 prot_P56759 [chloroplast] → H2O, water [chloroplast] + Adenosine 5-triphosphate [chloroplast] + 3 H+, proton [chloroplast]. ATPase (EC 3.6.3.14), encoded by ATZin9_CG10050 and ATZin9_CG10160 and ATZin9_CG10610 and ATZin9_CG10730 and ATZin9_CG11120 and AtCg00130.
- H2O, water [chloroplast] + Adenosine 5-triphosphate [chloroplast] + 3 H+, proton [chloroplast] + 0.032 prot_G01588 [chloroplast] + 0.00463818 prot_G01605 [chloroplast] + 0.0328775 prot_G01612 [chloroplast] + 0.00481268 prot_G01659 [chloroplast] + 0.0162728 prot_G01661 [chloroplast] + 0.0149979 prot_P56759 [chloroplast] → Adenosine 5-diphosphate [chloroplast] + Orthophosphate [chloroplast] + 4 H+, proton [thylakoidLumen]. ATPase (reversible) (EC 3.6.3.14), encoded by ATZin9_CG10050 and ATZin9_CG10160 and ATZin9_CG10610 and ATZin9_CG10730 and ATZin9_CG11120 and AtCg00130.
- Adenosine 5-diphosphate [chloroplast] + Orthophosphate [chloroplast] + 4 H+, proton [thylakoidLumen] + 0.00463818 prot_G01605 [chloroplast] + 0.0328775 prot_G01612 [chloroplast] + 0.0162728 prot_G01661 [chloroplast] + 0.00481268 prot_G01700 [chloroplast] + 0.032 prot_G01712 [chloroplast] + 0.0149979 prot_P56759 [chloroplast] → H2O, water [chloroplast] + Adenosine 5-triphosphate [chloroplast] + 3 H+, proton [chloroplast]. ATPase (EC 3.6.3.14), encoded by ATZin9_CG10050 and ATZin9_CG10160 and ATZin9_CG10600 and ATZin9_CG10740 and ATZin9_CG11120 and AtCg00130.
- H2O, water [chloroplast] + Adenosine 5-triphosphate [chloroplast] + 3 H+, proton [chloroplast] + 0.00463818 prot_G01605 [chloroplast] + 0.0328775 prot_G01612 [chloroplast] + 0.0162728 prot_G01661 [chloroplast] + 0.00481268 prot_G01700 [chloroplast] + 0.032 prot_G01712 [chloroplast] + 0.0149979 prot_P56759 [chloroplast] → Adenosine 5-diphosphate [chloroplast] + Orthophosphate [chloroplast] + 4 H+, proton [thylakoidLumen]. ATPase (reversible) (EC 3.6.3.14), encoded by ATZin9_CG10050 and ATZin9_CG10160 and ATZin9_CG10600 and ATZin9_CG10740 and ATZin9_CG11120 and AtCg00130.
- Adenosine 5-diphosphate [chloroplast] + Orthophosphate [chloroplast] + 4 H+, proton [thylakoidLumen] + 0.0162728 prot_G01564 [chloroplast] + 0.00481268 prot_G01587 [chloroplast] + 0.00463818 prot_G01605 [chloroplast] + 0.032 prot_G01696 [chloroplast] + 0.0328775 prot_G01704 [chloroplast] + 0.0149979 prot_P56759 [chloroplast] → H2O, water [chloroplast] + Adenosine 5-triphosphate [chloroplast] + 3 H+, proton [chloroplast]. ATPase (EC 3.6.3.14), encoded by ATZin9_CG10060 and ATZin9_CG10150 and ATZin9_CG10660 and ATZin9_CG10670 and ATZin9_CG11120 and AtCg00130.
- H2O, water [chloroplast] + Adenosine 5-triphosphate [chloroplast] + 3 H+, proton [chloroplast] + 0.0162728 prot_G01564 [chloroplast] + 0.00481268 prot_G01587 [chloroplast] + 0.00463818 prot_G01605 [chloroplast] + 0.032 prot_G01696 [chloroplast] + 0.0328775 prot_G01704 [chloroplast] + 0.0149979 prot_P56759 [chloroplast] → Adenosine 5-diphosphate [chloroplast] + Orthophosphate [chloroplast] + 4 H+, proton [thylakoidLumen]. ATPase (reversible) (EC 3.6.3.14), encoded by ATZin9_CG10060 and ATZin9_CG10150 and ATZin9_CG10660 and ATZin9_CG10670 and ATZin9_CG11120 and AtCg00130.
- Adenosine 5-diphosphate [chloroplast] + Orthophosphate [chloroplast] + 4 H+, proton [thylakoidLumen] + 0.00481268 prot_G01587 [chloroplast] + 0.00463818 prot_G01605 [chloroplast] + 0.0328775 prot_G01612 [chloroplast] + 0.0162728 prot_G01661 [chloroplast] + 0.032 prot_G01696 [chloroplast] + 0.0149979 prot_P56759 [chloroplast] → H2O, water [chloroplast] + Adenosine 5-triphosphate [chloroplast] + 3 H+, proton [chloroplast]. ATPase (EC 3.6.3.14), encoded by ATZin9_CG10050 and ATZin9_CG10160 and ATZin9_CG10660 and ATZin9_CG10670 and ATZin9_CG11120 and AtCg00130.
- H2O, water [chloroplast] + Adenosine 5-triphosphate [chloroplast] + 3 H+, proton [chloroplast] + 0.00481268 prot_G01587 [chloroplast] + 0.00463818 prot_G01605 [chloroplast] + 0.0328775 prot_G01612 [chloroplast] + 0.0162728 prot_G01661 [chloroplast] + 0.032 prot_G01696 [chloroplast] + 0.0149979 prot_P56759 [chloroplast] → Adenosine 5-diphosphate [chloroplast] + Orthophosphate [chloroplast] + 4 H+, proton [thylakoidLumen]. ATPase (reversible) (EC 3.6.3.14), encoded by ATZin9_CG10050 and ATZin9_CG10160 and ATZin9_CG10660 and ATZin9_CG10670 and ATZin9_CG11120 and AtCg00130.
- Adenosine 5-diphosphate [chloroplast] + Orthophosphate [chloroplast] + 4 H+, proton [thylakoidLumen] + 0.032 prot_G01581 [chloroplast] + 0.00463818 prot_G01605 [chloroplast] + 0.00481268 prot_G01659 [chloroplast] + 0.0162728 prot_G01661 [chloroplast] + 0.0328775 prot_G01704 [chloroplast] + 0.0149979 prot_P56759 [chloroplast] → H2O, water [chloroplast] + Adenosine 5-triphosphate [chloroplast] + 3 H+, proton [chloroplast]. ATPase (EC 3.6.3.14), encoded by ATZin9_CG10150 and ATZin9_CG10160 and ATZin9_CG10490 and ATZin9_CG10730 and ATZin9_CG11120 and AtCg00130.
- H2O, water [chloroplast] + Adenosine 5-triphosphate [chloroplast] + 3 H+, proton [chloroplast] + 0.032 prot_G01581 [chloroplast] + 0.00463818 prot_G01605 [chloroplast] + 0.00481268 prot_G01659 [chloroplast] + 0.0162728 prot_G01661 [chloroplast] + 0.0328775 prot_G01704 [chloroplast] + 0.0149979 prot_P56759 [chloroplast] → Adenosine 5-diphosphate [chloroplast] + Orthophosphate [chloroplast] + 4 H+, proton [thylakoidLumen]. ATPase (reversible) (EC 3.6.3.14), encoded by ATZin9_CG10150 and ATZin9_CG10160 and ATZin9_CG10490 and ATZin9_CG10730 and ATZin9_CG11120 and AtCg00130.
- Adenosine 5-diphosphate [chloroplast] + Orthophosphate [chloroplast] + 4 H+, proton [thylakoidLumen] + 0.00463818 prot_G01605 [chloroplast] + 0.0162728 prot_G01661 [chloroplast] + 0.00481268 prot_G01693 [chloroplast] + 0.0328775 prot_G01704 [chloroplast] + 0.032 prot_G01712 [chloroplast] + 0.0149979 prot_P56759 [chloroplast] → H2O, water [chloroplast] + Adenosine 5-triphosphate [chloroplast] + 3 H+, proton [chloroplast]. ATPase (EC 3.6.3.14), encoded by ATZin9_CG10150 and ATZin9_CG10160 and ATZin9_CG10480 and ATZin9_CG10740 and ATZin9_CG11120 and AtCg00130.
- H2O, water [chloroplast] + Adenosine 5-triphosphate [chloroplast] + 3 H+, proton [chloroplast] + 0.00463818 prot_G01605 [chloroplast] + 0.0162728 prot_G01661 [chloroplast] + 0.00481268 prot_G01693 [chloroplast] + 0.0328775 prot_G01704 [chloroplast] + 0.032 prot_G01712 [chloroplast] + 0.0149979 prot_P56759 [chloroplast] → Adenosine 5-diphosphate [chloroplast] + Orthophosphate [chloroplast] + 4 H+, proton [thylakoidLumen]. ATPase (reversible) (EC 3.6.3.14), encoded by ATZin9_CG10150 and ATZin9_CG10160 and ATZin9_CG10480 and ATZin9_CG10740 and ATZin9_CG11120 and AtCg00130.
- Adenosine 5-diphosphate [chloroplast] + Orthophosphate [chloroplast] + 4 H+, proton [thylakoidLumen] + 0.032 prot_G01588 [chloroplast] + 0.00463818 prot_G01605 [chloroplast] + 0.0162728 prot_G01661 [chloroplast] + 0.00481268 prot_G01700 [chloroplast] + 0.0328775 prot_G01704 [chloroplast] + 0.0149979 prot_P56759 [chloroplast] → H2O, water [chloroplast] + Adenosine 5-triphosphate [chloroplast] + 3 H+, proton [chloroplast]. ATPase (EC 3.6.3.14), encoded by ATZin9_CG10150 and ATZin9_CG10160 and ATZin9_CG10600 and ATZin9_CG10610 and ATZin9_CG11120 and AtCg00130.
- H2O, water [chloroplast] + Adenosine 5-triphosphate [chloroplast] + 3 H+, proton [chloroplast] + 0.032 prot_G01588 [chloroplast] + 0.00463818 prot_G01605 [chloroplast] + 0.0162728 prot_G01661 [chloroplast] + 0.00481268 prot_G01700 [chloroplast] + 0.0328775 prot_G01704 [chloroplast] + 0.0149979 prot_P56759 [chloroplast] → Adenosine 5-diphosphate [chloroplast] + Orthophosphate [chloroplast] + 4 H+, proton [thylakoidLumen]. ATPase (reversible) (EC 3.6.3.14), encoded by ATZin9_CG10150 and ATZin9_CG10160 and ATZin9_CG10600 and ATZin9_CG10610 and ATZin9_CG11120 and AtCg00130.
- Adenosine 5-diphosphate [chloroplast] + Orthophosphate [chloroplast] + 4 H+, proton [thylakoidLumen] + 0.0162728 prot_G01564 [chloroplast] + 0.00463818 prot_G01605 [chloroplast] + 0.0328775 prot_G01612 [chloroplast] + 0.00481268 prot_G01659 [chloroplast] + 0.032 prot_G01696 [chloroplast] + 0.0149979 prot_P56759 [chloroplast] → H2O, water [chloroplast] + Adenosine 5-triphosphate [chloroplast] + 3 H+, proton [chloroplast]. ATPase (EC 3.6.3.14), encoded by ATZin9_CG10050 and ATZin9_CG10060 and ATZin9_CG10670 and ATZin9_CG10730 and ATZin9_CG11120 and AtCg00130.
- H2O, water [chloroplast] + Adenosine 5-triphosphate [chloroplast] + 3 H+, proton [chloroplast] + 0.0162728 prot_G01564 [chloroplast] + 0.00463818 prot_G01605 [chloroplast] + 0.0328775 prot_G01612 [chloroplast] + 0.00481268 prot_G01659 [chloroplast] + 0.032 prot_G01696 [chloroplast] + 0.0149979 prot_P56759 [chloroplast] → Adenosine 5-diphosphate [chloroplast] + Orthophosphate [chloroplast] + 4 H+, proton [thylakoidLumen]. ATPase (reversible) (EC 3.6.3.14), encoded by ATZin9_CG10050 and ATZin9_CG10060 and ATZin9_CG10670 and ATZin9_CG10730 and ATZin9_CG11120 and AtCg00130.
- Adenosine 5-diphosphate [chloroplast] + Orthophosphate [chloroplast] + 4 H+, proton [thylakoidLumen] + 0.0328775 prot_G01597 [chloroplast] + 0.00463818 prot_G01605 [chloroplast] + 0.00481268 prot_G01659 [chloroplast] + 0.032 prot_G01691 [chloroplast] + 0.0162728 prot_G01708 [chloroplast] + 0.0149979 prot_P56759 [chloroplast] → H2O, water [chloroplast] + Adenosine 5-triphosphate [chloroplast] + 3 H+, proton [chloroplast]. ATPase (EC 3.6.3.14), encoded by ATZin9_CG10270 and ATZin9_CG10730 and ATZin9_CG11110 and ATZin9_CG11120 and ATZin9_CG11130 and AtCg00130.
- H2O, water [chloroplast] + Adenosine 5-triphosphate [chloroplast] + 3 H+, proton [chloroplast] + 0.0328775 prot_G01597 [chloroplast] + 0.00463818 prot_G01605 [chloroplast] + 0.00481268 prot_G01659 [chloroplast] + 0.032 prot_G01691 [chloroplast] + 0.0162728 prot_G01708 [chloroplast] + 0.0149979 prot_P56759 [chloroplast] → Adenosine 5-diphosphate [chloroplast] + Orthophosphate [chloroplast] + 4 H+, proton [thylakoidLumen]. ATPase (reversible) (EC 3.6.3.14), encoded by ATZin9_CG10270 and ATZin9_CG10730 and ATZin9_CG11110 and ATZin9_CG11120 and ATZin9_CG11130 and AtCg00130.
- Adenosine 5-diphosphate [chloroplast] + Orthophosphate [chloroplast] + 4 H+, proton [thylakoidLumen] + 0.0162728 prot_G01564 [chloroplast] + 0.00481268 prot_G01587 [chloroplast] + 0.00463818 prot_G01605 [chloroplast] + 0.0328775 prot_G01612 [chloroplast] + 0.032 prot_G01712 [chloroplast] + 0.0149979 prot_P56759 [chloroplast] → H2O, water [chloroplast] + Adenosine 5-triphosphate [chloroplast] + 3 H+, proton [chloroplast]. ATPase (EC 3.6.3.14), encoded by ATZin9_CG10050 and ATZin9_CG10060 and ATZin9_CG10660 and ATZin9_CG10740 and ATZin9_CG11120 and AtCg00130.
- H2O, water [chloroplast] + Adenosine 5-triphosphate [chloroplast] + 3 H+, proton [chloroplast] + 0.0162728 prot_G01564 [chloroplast] + 0.00481268 prot_G01587 [chloroplast] + 0.00463818 prot_G01605 [chloroplast] + 0.0328775 prot_G01612 [chloroplast] + 0.032 prot_G01712 [chloroplast] + 0.0149979 prot_P56759 [chloroplast] → Adenosine 5-diphosphate [chloroplast] + Orthophosphate [chloroplast] + 4 H+, proton [thylakoidLumen]. ATPase (reversible) (EC 3.6.3.14), encoded by ATZin9_CG10050 and ATZin9_CG10060 and ATZin9_CG10660 and ATZin9_CG10740 and ATZin9_CG11120 and AtCg00130.
- Adenosine 5-diphosphate [chloroplast] + Orthophosphate [chloroplast] + 4 H+, proton [thylakoidLumen] + 0.0162728 prot_G01564 [chloroplast] + 0.00481268 prot_G01587 [chloroplast] + 0.032 prot_G01588 [chloroplast] + 0.00463818 prot_G01605 [chloroplast] + 0.0328775 prot_G01704 [chloroplast] + 0.0149979 prot_P56759 [chloroplast] → H2O, water [chloroplast] + Adenosine 5-triphosphate [chloroplast] + 3 H+, proton [chloroplast]. ATPase (EC 3.6.3.14), encoded by ATZin9_CG10060 and ATZin9_CG10150 and ATZin9_CG10610 and ATZin9_CG10660 and ATZin9_CG11120 and AtCg00130.
- H2O, water [chloroplast] + Adenosine 5-triphosphate [chloroplast] + 3 H+, proton [chloroplast] + 0.0162728 prot_G01564 [chloroplast] + 0.00481268 prot_G01587 [chloroplast] + 0.032 prot_G01588 [chloroplast] + 0.00463818 prot_G01605 [chloroplast] + 0.0328775 prot_G01704 [chloroplast] + 0.0149979 prot_P56759 [chloroplast] → Adenosine 5-diphosphate [chloroplast] + Orthophosphate [chloroplast] + 4 H+, proton [thylakoidLumen]. ATPase (reversible) (EC 3.6.3.14), encoded by ATZin9_CG10060 and ATZin9_CG10150 and ATZin9_CG10610 and ATZin9_CG10660 and ATZin9_CG11120 and AtCg00130.
- Adenosine 5-diphosphate [chloroplast] + Orthophosphate [chloroplast] + 4 H+, proton [thylakoidLumen] + 0.0162728 prot_G01564 [chloroplast] + 0.00463818 prot_G01605 [chloroplast] + 0.032 prot_G01696 [chloroplast] + 0.00481268 prot_G01700 [chloroplast] + 0.0328775 prot_G01704 [chloroplast] + 0.0149979 prot_P56759 [chloroplast] → H2O, water [chloroplast] + Adenosine 5-triphosphate [chloroplast] + 3 H+, proton [chloroplast]. ATPase (EC 3.6.3.14), encoded by ATZin9_CG10060 and ATZin9_CG10150 and ATZin9_CG10600 and ATZin9_CG10670 and ATZin9_CG11120 and AtCg00130.
- H2O, water [chloroplast] + Adenosine 5-triphosphate [chloroplast] + 3 H+, proton [chloroplast] + 0.0162728 prot_G01564 [chloroplast] + 0.00463818 prot_G01605 [chloroplast] + 0.032 prot_G01696 [chloroplast] + 0.00481268 prot_G01700 [chloroplast] + 0.0328775 prot_G01704 [chloroplast] + 0.0149979 prot_P56759 [chloroplast] → Adenosine 5-diphosphate [chloroplast] + Orthophosphate [chloroplast] + 4 H+, proton [thylakoidLumen]. ATPase (reversible) (EC 3.6.3.14), encoded by ATZin9_CG10060 and ATZin9_CG10150 and ATZin9_CG10600 and ATZin9_CG10670 and ATZin9_CG11120 and AtCg00130.
- Adenosine 5-diphosphate [chloroplast] + Orthophosphate [chloroplast] + 4 H+, proton [thylakoidLumen] + 0.00481268 prot_G01587 [chloroplast] + 0.032 prot_G01588 [chloroplast] + 0.00463818 prot_G01605 [chloroplast] + 0.0328775 prot_G01612 [chloroplast] + 0.0162728 prot_G01661 [chloroplast] + 0.0149979 prot_P56759 [chloroplast] → H2O, water [chloroplast] + Adenosine 5-triphosphate [chloroplast] + 3 H+, proton [chloroplast]. ATPase (EC 3.6.3.14), encoded by ATZin9_CG10050 and ATZin9_CG10160 and ATZin9_CG10610 and ATZin9_CG10660 and ATZin9_CG11120 and AtCg00130.
- H2O, water [chloroplast] + Adenosine 5-triphosphate [chloroplast] + 3 H+, proton [chloroplast] + 0.00481268 prot_G01587 [chloroplast] + 0.032 prot_G01588 [chloroplast] + 0.00463818 prot_G01605 [chloroplast] + 0.0328775 prot_G01612 [chloroplast] + 0.0162728 prot_G01661 [chloroplast] + 0.0149979 prot_P56759 [chloroplast] → Adenosine 5-diphosphate [chloroplast] + Orthophosphate [chloroplast] + 4 H+, proton [thylakoidLumen]. ATPase (reversible) (EC 3.6.3.14), encoded by ATZin9_CG10050 and ATZin9_CG10160 and ATZin9_CG10610 and ATZin9_CG10660 and ATZin9_CG11120 and AtCg00130.
- Adenosine 5-diphosphate [chloroplast] + Orthophosphate [chloroplast] + 4 H+, proton [thylakoidLumen] + 0.00463818 prot_G01605 [chloroplast] + 0.0328775 prot_G01612 [chloroplast] + 0.0162728 prot_G01661 [chloroplast] + 0.032 prot_G01696 [chloroplast] + 0.00481268 prot_G01700 [chloroplast] + 0.0149979 prot_P56759 [chloroplast] → H2O, water [chloroplast] + Adenosine 5-triphosphate [chloroplast] + 3 H+, proton [chloroplast]. ATPase (EC 3.6.3.14), encoded by ATZin9_CG10050 and ATZin9_CG10160 and ATZin9_CG10600 and ATZin9_CG10670 and ATZin9_CG11120 and AtCg00130.
- H2O, water [chloroplast] + Adenosine 5-triphosphate [chloroplast] + 3 H+, proton [chloroplast] + 0.00463818 prot_G01605 [chloroplast] + 0.0328775 prot_G01612 [chloroplast] + 0.0162728 prot_G01661 [chloroplast] + 0.032 prot_G01696 [chloroplast] + 0.00481268 prot_G01700 [chloroplast] + 0.0149979 prot_P56759 [chloroplast] → Adenosine 5-diphosphate [chloroplast] + Orthophosphate [chloroplast] + 4 H+, proton [thylakoidLumen]. ATPase (reversible) (EC 3.6.3.14), encoded by ATZin9_CG10050 and ATZin9_CG10160 and ATZin9_CG10600 and ATZin9_CG10670 and ATZin9_CG11120 and AtCg00130.
- Adenosine 5-diphosphate [chloroplast] + Orthophosphate [chloroplast] + 4 H+, proton [thylakoidLumen] + 0.032 prot_G01581 [chloroplast] + 0.00481268 prot_G01587 [chloroplast] + 0.00463818 prot_G01605 [chloroplast] + 0.0162728 prot_G01661 [chloroplast] + 0.0328775 prot_G01704 [chloroplast] + 0.0149979 prot_P56759 [chloroplast] → H2O, water [chloroplast] + Adenosine 5-triphosphate [chloroplast] + 3 H+, proton [chloroplast]. ATPase (EC 3.6.3.14), encoded by ATZin9_CG10150 and ATZin9_CG10160 and ATZin9_CG10490 and ATZin9_CG10660 and ATZin9_CG11120 and AtCg00130.
- H2O, water [chloroplast] + Adenosine 5-triphosphate [chloroplast] + 3 H+, proton [chloroplast] + 0.032 prot_G01581 [chloroplast] + 0.00481268 prot_G01587 [chloroplast] + 0.00463818 prot_G01605 [chloroplast] + 0.0162728 prot_G01661 [chloroplast] + 0.0328775 prot_G01704 [chloroplast] + 0.0149979 prot_P56759 [chloroplast] → Adenosine 5-diphosphate [chloroplast] + Orthophosphate [chloroplast] + 4 H+, proton [thylakoidLumen]. ATPase (reversible) (EC 3.6.3.14), encoded by ATZin9_CG10150 and ATZin9_CG10160 and ATZin9_CG10490 and ATZin9_CG10660 and ATZin9_CG11120 and AtCg00130.
- Adenosine 5-diphosphate [chloroplast] + Orthophosphate [chloroplast] + 4 H+, proton [thylakoidLumen] + 0.00463818 prot_G01605 [chloroplast] + 0.0162728 prot_G01661 [chloroplast] + 0.00481268 prot_G01693 [chloroplast] + 0.032 prot_G01696 [chloroplast] + 0.0328775 prot_G01704 [chloroplast] + 0.0149979 prot_P56759 [chloroplast] → H2O, water [chloroplast] + Adenosine 5-triphosphate [chloroplast] + 3 H+, proton [chloroplast]. ATPase (EC 3.6.3.14), encoded by ATZin9_CG10150 and ATZin9_CG10160 and ATZin9_CG10480 and ATZin9_CG10670 and ATZin9_CG11120 and AtCg00130.
- H2O, water [chloroplast] + Adenosine 5-triphosphate [chloroplast] + 3 H+, proton [chloroplast] + 0.00463818 prot_G01605 [chloroplast] + 0.0162728 prot_G01661 [chloroplast] + 0.00481268 prot_G01693 [chloroplast] + 0.032 prot_G01696 [chloroplast] + 0.0328775 prot_G01704 [chloroplast] + 0.0149979 prot_P56759 [chloroplast] → Adenosine 5-diphosphate [chloroplast] + Orthophosphate [chloroplast] + 4 H+, proton [thylakoidLumen]. ATPase (reversible) (EC 3.6.3.14), encoded by ATZin9_CG10150 and ATZin9_CG10160 and ATZin9_CG10480 and ATZin9_CG10670 and ATZin9_CG11120 and AtCg00130.
- Adenosine 5-diphosphate [chloroplast] + Orthophosphate [chloroplast] + 4 H+, proton [thylakoidLumen] + 0.0162728 prot_G01564 [chloroplast] + 0.032 prot_G01588 [chloroplast] + 0.00463818 prot_G01605 [chloroplast] + 0.0328775 prot_G01612 [chloroplast] + 0.00481268 prot_G01659 [chloroplast] + 0.0149979 prot_P56759 [chloroplast] → H2O, water [chloroplast] + Adenosine 5-triphosphate [chloroplast] + 3 H+, proton [chloroplast]. ATPase (EC 3.6.3.14), encoded by ATZin9_CG10050 and ATZin9_CG10060 and ATZin9_CG10610 and ATZin9_CG10730 and ATZin9_CG11120 and AtCg00130.
- H2O, water [chloroplast] + Adenosine 5-triphosphate [chloroplast] + 3 H+, proton [chloroplast] + 0.0162728 prot_G01564 [chloroplast] + 0.032 prot_G01588 [chloroplast] + 0.00463818 prot_G01605 [chloroplast] + 0.0328775 prot_G01612 [chloroplast] + 0.00481268 prot_G01659 [chloroplast] + 0.0149979 prot_P56759 [chloroplast] → Adenosine 5-diphosphate [chloroplast] + Orthophosphate [chloroplast] + 4 H+, proton [thylakoidLumen]. ATPase (reversible) (EC 3.6.3.14), encoded by ATZin9_CG10050 and ATZin9_CG10060 and ATZin9_CG10610 and ATZin9_CG10730 and ATZin9_CG11120 and AtCg00130.
- Adenosine 5-diphosphate [chloroplast] + Orthophosphate [chloroplast] + 4 H+, proton [thylakoidLumen] + 0.0162728 prot_G01564 [chloroplast] + 0.00463818 prot_G01605 [chloroplast] + 0.0328775 prot_G01612 [chloroplast] + 0.00481268 prot_G01700 [chloroplast] + 0.032 prot_G01712 [chloroplast] + 0.0149979 prot_P56759 [chloroplast] → H2O, water [chloroplast] + Adenosine 5-triphosphate [chloroplast] + 3 H+, proton [chloroplast]. ATPase (EC 3.6.3.14), encoded by ATZin9_CG10050 and ATZin9_CG10060 and ATZin9_CG10600 and ATZin9_CG10740 and ATZin9_CG11120 and AtCg00130.
- H2O, water [chloroplast] + Adenosine 5-triphosphate [chloroplast] + 3 H+, proton [chloroplast] + 0.0162728 prot_G01564 [chloroplast] + 0.00463818 prot_G01605 [chloroplast] + 0.0328775 prot_G01612 [chloroplast] + 0.00481268 prot_G01700 [chloroplast] + 0.032 prot_G01712 [chloroplast] + 0.0149979 prot_P56759 [chloroplast] → Adenosine 5-diphosphate [chloroplast] + Orthophosphate [chloroplast] + 4 H+, proton [thylakoidLumen]. ATPase (reversible) (EC 3.6.3.14), encoded by ATZin9_CG10050 and ATZin9_CG10060 and ATZin9_CG10600 and ATZin9_CG10740 and ATZin9_CG11120 and AtCg00130.